iMiceBrain_APOE_annotated_FINAL (BaloniLab/iMiceBrain): Transport, golgi apparatus
Organism: Mus musculus
46 reactions and 10 genes.

reaction | equation | compartment | EC | gene rule | PMID
PAPStg: 3'-Phosphoadenylyl sufate Golgi transport | 3'-Phosphoadenylyl Sulfate [cytoplasm] ⇌ 3'-Phosphoadenylyl Sulfate [Golgi apparatus] | several | - | Slc35b2 | -
SPHINGStg: Sphingosine Intracellular Transport | Sphingosine [cytoplasm] ⇌ Sphingosine [Golgi apparatus] | several | - | - | -
HMR_7330: HMR 7330 | (GlcNAc)7 (Man)3 (Asn)1 [Golgi apparatus] → (GlcNAc)7 (Man)3 (Asn)1 [extracellular] | several | - | - | -
XSERtg: Xyl-L-Ser (protein) transport from endoplasmic reticulum to Golgi apparatus | Xyl-L-Ser (Protein) [endoplasmic Reticulum] → Xyl-L-Ser (Protein) [Golgi apparatus] | several | - | - | -
H2Otg: H2O transport, Golgi apparatus | Water [cytoplasm] ⇌ Water [Golgi apparatus] | several | - | - | -
GMPtg: GMP transport (Golgi) | Guanosine-5'-Monophosphate [cytoplasm] ⇌ Guanosine-5'-Monophosphate [Golgi apparatus] | several | - | - | -
DHCRMtg: Dihydroceramide Transport, Golgi Apparatus | Dihydroceramide [cytoplasm] → Dihydroceramide [Golgi apparatus] | several | - | - | -
HMR_9667: HMR 9667 | ((N-Acetyl-D-Glucosaminyl)5-(Alpha-D-Mannosyl)2-Beta-D-Mannosyl-Diacetylchitobiosyl)-L-Asparagine (Protein) [Golgi apparatus] ⇌ ((N-Acetyl-D-Glucosaminyl)5-(Alpha-D-Mannosyl)2-Beta-D-Mannosyl-Diacetylchitobiosyl)-L-Asparagine (Protein) [cytoplasm] | several | - | - | -
PHSPHINGStg: Phytosphingosine Transport, from Golgi to Cytosol (Flippase?) | Phytosphingosine [Golgi apparatus] → Phytosphingosine [cytoplasm] | several | - | - | -
SPHGNtg: Sphinganine Intracellular Transport | Sphinganine [cytoplasm] ⇌ Sphinganine [Golgi apparatus] | several | - | - | -
GLCtg: Glucose transport, Golgi apparatus | D-Glucose [cytoplasm] ⇌ D-Glucose [Golgi apparatus] | several | - | Slc2a1 | -
Rtotaltg: Fatty Acid Intracellular Transport | R Total [cytoplasm] ⇌ R Total [Golgi apparatus] | several | - | - | -
ATPtg: ADP/ATP Transporter, Golgi | Adenosine Triphosphate [cytoplasm] + Adenosine Diphosphate [Golgi apparatus] → Adenosine Diphosphate [cytoplasm] + Adenosine Triphosphate [Golgi apparatus] | several | - | - | -
CHOLPtg: Choline phosphate intracellular transport | Choline Phosphate [cytoplasm] ⇌ Choline Phosphate [Golgi apparatus] | several | - | - | -
CMPACNAtg: CMP-Sia Golgi transport via CMP antiport | Cytidine-5'-Monophosphate-N-Acetyl-Beta-Neuraminate [cytoplasm] + Cytidine 5'-Monophosphate [Golgi apparatus] ⇌ Cytidine 5'-Monophosphate [cytoplasm] + Cytidine-5'-Monophosphate-N-Acetyl-Beta-Neuraminate [Golgi apparatus] | several | - | Slc35a1 | -
ACtg: Acetate transport, Golgi apparatus | Acetate [cytoplasm] ⇌ Acetate [Golgi apparatus] | several | - | - | -
PAPtg: Adenosine 3',5'-bisphosphate Golgi transport | Adenosine 3,5-Bismonophosphate [Golgi apparatus] → Adenosine 3,5-Bismonophosphate [cytoplasm] | several | - | - | -
PItg: Phosphate transport, Golgi apparatus | Orthophosphate [Golgi apparatus] → Orthophosphate [cytoplasm] | several | - | - | -
PCHOL_HStg: Phosphatidylcholine scramblase | Phosphatidylcholine [cytoplasm] ⇌ Phosphatidylcholine [Golgi apparatus] | several | - | - | -
GALGLUSIDEtg: Galgluside hs intracellular transport | Galactosyl Glucosyl Ceramide [cytoplasm] ⇌ Galactosyl Glucosyl Ceramide [Golgi apparatus] | several | - | - | -
GQ1Btg: Gq1b hs intracellular transport | Gq1B [cytoplasm] ⇌ Gq1B [Golgi apparatus] | several | - | - | -
DAG_HStg: Diacylglycerol Golgi Export | Diglyceride [Golgi apparatus] → Diglyceride [cytoplasm] | several | - | - | -
Ser_Thrtg: Ser FSLASH Thrtg | Protein-Linked Serine Or Threonine Residue (O-Glycosylation Site) [Golgi apparatus] ⇌ Protein-Linked Serine Or Threonine Residue (O-Glycosylation Site) [lysosome] | several | - | - | -
HMR_8084: HMR 8084 | 3,5-Cyclic Guanosine Monophosphate [cytoplasm] ⇌ 3,5-Cyclic Guanosine Monophosphate [Golgi apparatus] | several | - | - | -
CERT1gt: Ceramide transport protein | N-Acylsphingosine [cytoplasm] ⇌ N-Acylsphingosine [Golgi apparatus] | several | - | Cert1 | -
PHCRMtg: Phytoceramide Transport, Golgi Apparatus | Phytoceramide [cytoplasm] → Phytoceramide [Golgi apparatus] | several | - | - | -
F1Atg: F1alpha transport (from golgi to lysosome) | F1Alpha [Golgi apparatus] ⇌ F1Alpha [lysosome] | several | - | - | -
HMR_9665: HMR 9665 | Adenosine Monophosphate [Golgi apparatus] ⇌ Adenosine Monophosphate [cytoplasm] | several | - | - | -
Htg: Proton transport, Golgi | Proton [Golgi apparatus] ⇌ Proton [cytoplasm] | several | - | - | -
GT1Atg: Gt1a hs intracellular transport | Gt1A [cytoplasm] ⇌ Gt1A [Golgi apparatus] | several | - | - | -
GD1Atg: Transport of Gd1A | N-Acetylneuraminosyl-D-Galactosyl-N-Acetyl-D-Galactosaminyl-(N-Acetylneuraminosyl)-D-Galactosyl-D-Glucosylceramide Dianion [Golgi apparatus] → N-Acetylneuraminosyl-D-Galactosyl-N-Acetyl-D-Galactosaminyl-(N-Acetylneuraminosyl)-D-Galactosyl-D-Glucosylceramide Dianion [cytoplasm] | several | - | - | -
CHOLtg: Choline intracellular transport | Choline [Golgi apparatus] ⇌ Choline [cytoplasm] | several | - | - | -
DIGALSGALSIDEtg: Digalsgalside hs intracellular transport | Digalactosylceramidesulfate [cytoplasm] ⇌ Digalactosylceramidesulfate [Golgi apparatus] | several | - | - | -
DIGALSIDEtg: Digalside hs intracellular transport | Digalactosylceramide [cytoplasm] ⇌ Digalactosylceramide [Golgi apparatus] | several | - | - | -
HMR_8086: HMR 8086 | 3,5-Cyclic Adenosine Monophosphate [cytoplasm] ⇌ 3,5-Cyclic Adenosine Monophosphate [Golgi apparatus] | several | - | - | -
GD1Ctg: Gd1c hs  intracellular transport | Gd1C [cytoplasm] ⇌ Gd1C [Golgi apparatus] | several | - | - | -
CO2tg: CO2 Golgi transport | Carbon Dioxide [cytoplasm] ⇌ Carbon Dioxide [Golgi apparatus] | several | - | - | -
PA_HStg: Phosphatidate scramblase | Phosphatidate [cytoplasm] ⇌ Phosphatidate [Golgi apparatus] | several | - | - | -
SPHMYLNtg: Sphingomyelin intracellular transport | Sphingomyelin [cytoplasm] ⇌ Sphingomyelin [Golgi apparatus] | several | - | - | -
UGALNACtg: UDP-GalNAc Golgi transport via CMP antiport | Uridine-5'-Diphosphate-N-Acetyl-D-Galactosamine [cytoplasm] + Uridine-5'-Monophosphate [Golgi apparatus] ⇌ Uridine-5'-Monophosphate [cytoplasm] + Uridine-5'-Diphosphate-N-Acetyl-D-Galactosamine [Golgi apparatus] | several | - | Slc35a2 | -
UDPGALtg: UDP-Gal Golgi transport via CMP antiport | Uridine-5'-Monophosphate [Golgi apparatus] + Uridine-5'-Diphosphate-D-Galactose [cytoplasm] ⇌ Uridine-5'-Monophosphate [cytoplasm] + Uridine-5'-Diphosphate-D-Galactose [Golgi apparatus] | several | - | Slc35a2 | -
UDPGLCAtg: UDPGlcA Golgi transport via UMP antiport | Uridine-5'-Monophosphate [cytoplasm] + Uridine-5'-Diphosphate-Glucuronate [Golgi apparatus] ⇌ Uridine-5'-Monophosphate [Golgi apparatus] + Uridine-5'-Diphosphate-Glucuronate [cytoplasm] | several | - | - | -
UGLCNACtg: UDP-GlcNAc Golgi transport via CMP antiport | Uridine-5'-Diphosphate-N-Acetyl-Alpha-D-Glucosamine [cytoplasm] + Uridine-5'-Monophosphate [Golgi apparatus] ⇌ Uridine-5'-Monophosphate [cytoplasm] + Uridine-5'-Diphosphate-N-Acetyl-Alpha-D-Glucosamine [Golgi apparatus] | several | - | Slc35d2 | -
UDPXYLtg: UDP-Xyl Golgi transport via CMP antiport | Uridine-5'-Monophosphate [Golgi apparatus] + Uridine-5'-Diphosphate-Alpha-D-Xylose [cytoplasm] ⇌ Uridine-5'-Monophosphate [cytoplasm] + Uridine-5'-Diphosphate-Alpha-D-Xylose [Golgi apparatus] | several | - | Slc35b4 | -
CHSTEROLtg: Cholesterol efflux (ATP depedent), golgi | Water [cytoplasm] + Adenosine Triphosphate [cytoplasm] + Cholesterol [Golgi apparatus] → Proton [cytoplasm] + Adenosine Diphosphate [cytoplasm] + Orthophosphate [cytoplasm] + Cholesterol [cytoplasm] | several | - | Abca1 | -
HMR_1916: HMR 1916 | Cholesterol [cytoplasm] ⇌ Cholesterol [Golgi apparatus] | several | - | Hdlbp or Npc1 | -